PWY-8086-GS in an organism or community that the file does not name
Subsystem of R_intestinalis_L182 (cumbof/muODE), a genome-scale metabolic model of an organism or community that the file does not name. It holds 3 reactions and 5 genes.

- NAD + L-Lactate <-> H+ + Pyruvate + NADH in the cytosol. (S)-Lactate:NAD+ oxidoreductase (EC 1.1.1.27), encoded by LR027880_1_1686 or LR027880_1_319. KEGG R00703; MetaNetX MNXR101040.
- NAD + 3-Mercaptolactate <-> H+ + NADH + Mercaptopyruvate in the cytosol. 3-Mercaptolactate:NAD+ oxidoreductase (EC 1.1.1.27), encoded by LR027880_1_1686 or LR027880_1_319. KEGG R03104; MetaNetX MNXR107949.
- H+ + L-methylmalonyl-CoA -> CO2 + Propionyl-CoA in the cytosol. methylmalonyl-CoA carboxy-lyase (EC 4.1.1.9), encoded by (LR027880_1_2070 and LR027880_1_2073) or LR027880_1_313.

Genes: LR027880_1_1686, LR027880_1_319, LR027880_1_2070, LR027880_1_2073, LR027880_1_313